A KEGG organism pathway
Organism: Mycobacterium tuberculosis variant microti (Prokaryotes > Bacteria > Actinomycetota > Mycobacterium)
The steps and any description are KEGG's general ones. This genome's genes are matched to them by orthology.

## Reaction sequence 1
1. D-Fructose 6-phosphate => D-Glucosamine 6-phosphate. L-Glutamine + D-Fructose 6-phosphate <=> L-Glutamate + D-Glucosamine 6-phosphate (R00768, EC 2.6.1.16). Catalysed by glutamine---fructose-6-phosphate transaminase (isomerizing): RN08_3798.
2. D-Glucosamine 6-phosphate => alpha-D-Glucosamine 1-phosphate. alpha-D-Glucosamine 1-phosphate <=> D-Glucosamine 6-phosphate (R02060, EC 5.4.2.10). Catalysed by phosphoglucosamine mutase: RN08_3803.
3. alpha-D-Glucosamine 1-phosphate => N-Acetyl-alpha-D-glucosamine 1-phosphate. Acetyl-CoA + alpha-D-Glucosamine 1-phosphate <=> CoA + N-Acetyl-alpha-D-glucosamine 1-phosphate (R05332, EC 2.3.1.157). Catalysed by bifunctional UDP-N-acetylglucosamine pyrophosphorylase / glucosamine-1-phosphate N-acetyltransferase: RN08_1137.
4. N-Acetyl-alpha-D-glucosamine 1-phosphate => UDP-N-acetyl-alpha-D-glucosamine. UTP + N-Acetyl-alpha-D-glucosamine 1-phosphate <=> Diphosphate + UDP-N-acetyl-alpha-D-glucosamine (R00416, EC 2.7.7.23). Catalysed by bifunctional UDP-N-acetylglucosamine pyrophosphorylase / glucosamine-1-phosphate N-acetyltransferase: RN08_1137.
5. UDP-N-acetyl-alpha-D-glucosamine => UDP-N-acetyl-3-(1-carboxyvinyl)-D-glucosamine. Phosphoenolpyruvate + UDP-N-acetyl-alpha-D-glucosamine <=> UDP-N-acetyl-3-(1-carboxyvinyl)-D-glucosamine + Orthophosphate (R00660, EC 2.5.1.7). Catalysed by UDP-N-acetylglucosamine 1-carboxyvinyltransferase: RN08_1472.
6. UDP-N-acetyl-3-(1-carboxyvinyl)-D-glucosamine => UDP-N-acetylmuramate. UDP-N-acetylmuramate + NAD+ <=> UDP-N-acetyl-3-(1-carboxyvinyl)-D-glucosamine + NADH + H+ (R03191, EC 1.3.1.98). Catalysed by UDP-N-acetylmuramate dehydrogenase: RN08_0536. Alternatively: UDP-N-acetylmuramate + NADP+ <=> UDP-N-acetyl-3-(1-carboxyvinyl)-D-glucosamine + NADPH + H+ (R03192, EC 1.3.1.98). Catalysed by UDP-N-acetylmuramate dehydrogenase: RN08_0536.

## Reaction sequence 2
1. alpha-D-Glucose => alpha-D-Glucose 6-phosphate. ATP + alpha-D-Glucose <=> ADP + alpha-D-Glucose 6-phosphate (R01786, EC 2.7.1.2). Catalysed by glucokinase: RN08_0725. Alternatively: Polyphosphate + alpha-D-Glucose <=> Polyphosphate + alpha-D-Glucose 6-phosphate (R02189, EC 2.7.1.63). Catalysed by polyphosphate glucokinase: RN08_2987.
2. alpha-D-Glucose 6-phosphate => D-Glucose 1-phosphate. D-Glucose 1-phosphate <=> alpha-D-Glucose 6-phosphate (R00959, EC 5.4.2.2). Catalysed by phosphoglucomutase: RN08_3379.
3. D-Glucose 1-phosphate => UDP-glucose. UTP + D-Glucose 1-phosphate <=> Diphosphate + UDP-glucose (R00289, EC 2.7.7.9). Catalysed by UTP--glucose-1-phosphate uridylyltransferase: RN08_1109.

## Reaction sequence 3
1. D-Glucose 1-phosphate => dTDP-glucose. dTTP + D-Glucose 1-phosphate <=> Diphosphate + dTDP-glucose (R02328, EC 2.7.7.24). Catalysed by glucose-1-phosphate thymidylyltransferase: RN08_0376.
2. dTDP-glucose => dTDP-4-oxo-6-deoxy-D-glucose. dTDP-glucose <=> dTDP-4-oxo-6-deoxy-D-glucose + H2O (R06513, EC 4.2.1.46). Catalysed by dTDP-glucose 4,6-dehydratase: RN08_3824, RN08_4173.
3. dTDP-4-oxo-6-deoxy-D-glucose <=> dTDP-4-dehydro-beta-L-rhamnose (R06514, EC 5.1.3.13). Catalysed by dTDP-4-dehydrorhamnose 3,5-epimerase: RN08_3825.
4. dTDP-4-dehydro-beta-L-rhamnose => dTDP-L-rhamnose. dTDP-L-rhamnose + NADP+ <=> dTDP-4-dehydro-beta-L-rhamnose + NADPH + H+ (R02777, EC 1.1.1.133). Catalysed by dTDP-4-dehydrorhamnose reductase: RN08_3602.

## Reaction sequence 4
1. D-Fructose 6-phosphate <=> D-Mannose 6-phosphate. D-Mannose 6-phosphate <=> D-Fructose 6-phosphate (R00772, EC 5.3.1.8). Catalysed by mannose-6-phosphate isomerase: RN08_3591.
2. D-Mannose 6-phosphate <=> D-Mannose 1-phosphate (R01818, EC 5.4.2.8). Catalysed by phosphomannomutase: RN08_3593, RN08_3650.
3. D-Mannose 1-phosphate => GDP-mannose. GTP + D-Mannose 1-phosphate <=> Diphosphate + GDP-mannose (R00885, EC 2.7.7.13). Catalysed by mannose-1-phosphate guanylyltransferase: RN08_3600.

## Reaction sequence 5
1. GDP-mannose => GDP-4-dehydro-6-deoxy-D-mannose. GDP-mannose <=> GDP-4-dehydro-6-deoxy-D-mannose + H2O (R00888, EC 4.2.1.47). Catalysed by GDPmannose 4,6-dehydratase: RN08_1693.
2. GDP-4-dehydro-6-deoxy-D-mannose => GDP-6-deoxy-D-mannose. GDP-6-deoxy-D-mannose + NAD+ <=> GDP-4-dehydro-6-deoxy-D-mannose + NADH + H+ (R03397, EC 1.1.1.281). Catalysed by GDP-4-dehydro-6-deoxy-D-mannose reductase: RN08_0130. Alternatively: GDP-6-deoxy-D-mannose + NADP+ <=> GDP-4-dehydro-6-deoxy-D-mannose + NADPH + H+ (R03399, EC 1.1.1.281). Catalysed by GDP-4-dehydro-6-deoxy-D-mannose reductase: RN08_0130.

## Reaction sequence 6
1. alpha-D-Galactose => alpha-D-Galactose 1-phosphate. ATP + alpha-D-Galactose <=> ADP + alpha-D-Galactose 1-phosphate (R01092, EC 2.7.1.6). Catalysed by galactokinase: RN08_0693.
2. alpha-D-Galactose 1-phosphate => UDP-alpha-D-galactose. UDP-glucose + alpha-D-Galactose 1-phosphate <=> D-Glucose 1-phosphate + UDP-alpha-D-galactose (R00955, EC 2.7.7.12). Catalysed by UDPglucose--hexose-1-phosphate uridylyltransferase: RN08_0692.

## Reaction sequence 7
1. UDP-glucose <=> UDP-alpha-D-galactose (R00291, EC 5.1.3.2). Catalysed by UDP-glucose 4-epimerase: RN08_0560, RN08_4007.
2. UDP-alpha-D-galactose <=> UDP-alpha-D-galactofuranose (R00505, EC 5.4.99.9). Catalysed by UDP-galactopyranose mutase: RN08_4203.

## Reaction sequence 8 (genes listed for only part of it)
1. Sedoheptulose 7-phosphate <=> D-glycero-alpha-D-manno-Heptose 7-phosphate (R09769, EC 5.3.1.28). Catalysed by D-sedoheptulose 7-phosphate isomerase: RN08_0131.
2. D-glycero-alpha-D-manno-Heptose 7-phosphate => D-glycero-alpha-D-manno-Heptose 1,7-bisphosphate. D-glycero-alpha-D-manno-Heptose 7-phosphate + ATP <=> D-glycero-alpha-D-manno-Heptose 1,7-bisphosphate + ADP (R09770, EC 2.7.1.168). Catalysed by D-glycero-alpha-D-manno-heptose-7-phosphate kinase: RN08_0133.
3. D-glycero-alpha-D-manno-Heptose 1,7-bisphosphate => D-glycero-alpha-D-manno-Heptose 1-phosphate. D-glycero-alpha-D-manno-Heptose 1,7-bisphosphate + H2O <=> D-glycero-alpha-D-manno-Heptose 1-phosphate + Orthophosphate (R09771, EC 3.1.3.83). Catalysed by D-glycero-D-manno-heptose 1,7-bisphosphate phosphatase: RN08_0132.
4. D-glycero-alpha-D-manno-Heptose 1-phosphate => GDP-D-glycero-alpha-D-manno-heptose. Reaction R09772. No gene is listed for this step.

## Further reactions
Sedoheptulose 7-phosphate <=> D-glycero-beta-D-manno-Heptose 7-phosphate (R05645, EC 5.3.1.28). Catalysed by D-sedoheptulose 7-phosphate isomerase: RN08_0131.
D-glycero-beta-D-manno-Heptose 1,7-bisphosphate => D-glycero-beta-D-manno-Heptose 1-phosphate. D-glycero-beta-D-manno-Heptose 1,7-bisphosphate + H2O <=> D-glycero-beta-D-manno-Heptose 1-phosphate + Orthophosphate (R05647, EC 3.1.3.82). Catalysed by D-glycero-D-manno-heptose 1,7-bisphosphate phosphatase: RN08_0132.
dTDP-4-oxo-6-deoxy-D-glucose => dTDP-4-amino-4,6-dideoxy-D-galactose. dTDP-4-amino-4,6-dideoxy-D-galactose + 2-Oxoglutarate <=> dTDP-4-oxo-6-deoxy-D-glucose + L-Glutamate (R04438, EC 2.6.1.59). Catalysed by dTDP-4-amino-4,6-dideoxygalactose transaminase: RN08_1684.
UDP-glucose => UDP-glucuronate. UDP-glucose + H2O + 2 NAD+ <=> UDP-glucuronate + 2 NADH + 2 H+ (R00286, EC 1.1.1.22). Catalysed by UDPglucose 6-dehydrogenase: RN08_0365.
GDP-4-dehydro-6-deoxy-D-mannose => GDP-L-fucose. GDP-L-fucose + NADP+ <=> GDP-4-dehydro-6-deoxy-D-mannose + NADPH + H+ (R05692, EC 1.1.1.271). Catalysed by GDP-L-fucose synthase: RN08_1694.
D-Glucose 1-phosphate => ADP-glucose. ATP + D-Glucose 1-phosphate <=> Diphosphate + ADP-glucose (R00948, EC 2.7.7.27). Catalysed by glucose-1-phosphate adenylyltransferase: RN08_1356.
dTDP-6-deoxy-beta-L-talose <=> dTDP-L-rhamnose (R10279, EC 5.1.3.25). Catalysed by dTDP-L-rhamnose 4-epimerase: RN08_0599.
alpha-D-Glucose 6-phosphate <=> D-Fructose 6-phosphate (R13199, EC 5.3.1.9). Catalysed by glucose-6-phosphate isomerase: RN08_1053.
UDP-L-arabinose <=> UDP-L-arabinofuranose (R09009, EC 5.4.99.9). Catalysed by UDP-galactopyranose mutase: RN08_4203.

The pathway described above: Biosynthesis of nucleotide sugars - Mycobacterium tuberculosis variant microti
KEGG pathway mmic01250
Class: Pathway map

## Modules complete in this genome
UDP-Glc biosynthesis, Glc => UDP-Glc (M00549)
UDP-Gal biosynthesis, Gal => UDP-Gal (M00554)
dTDP-L-Rha biosynthesis, Glc-1P => dTDP-L-Rha (M00793)
UDP-GlcNAc biosynthesis, prokaryotes, Fru-6P => UDP-GlcNAc (M00909)
UDP-MurNAc biosynthesis, Fru-6P => UDP-MurNAc (M00995)
GDP-L-Fuc biosynthesis, GDP-Man => GDP-L-Fuc (M01016)
UDP-Galf biosynthesis, UDP-Glc => UDP-Galf (M01004)
GDP-Man biosynthesis, Fru-6P => GDP-Man (M01000)
GDP-D-Rha biosynthesis, GDP-Man => GDP-D-Rha (M01018)
